A KEGG organism pathway
Organism: Tautonia plasticadhaerens (Prokaryotes > Bacteria > Planctomycetota > Tautonia)
The steps and any description are KEGG's general ones. This genome's genes are matched to them by orthology.

[Reaction sequence 1 (genes listed for only part of it)]
Step 1: Sulfate => Adenylyl sulfate. ATP + Sulfate <=> Diphosphate + Adenylyl sulfate (R00529, EC 2.7.7.4). Catalysed by sulfate adenylyltransferase: sat_cysC (ElP_52170).
Step 2: Adenylyl sulfate => 3'-Phosphoadenylyl sulfate. Reaction R00509. No gene is listed for this step.
Step 3: 3'-Phosphoadenylyl sulfate => Sulfite. Thioredoxin + 3'-Phosphoadenylyl sulfate <=> Thioredoxin disulfide + Sulfite + Adenosine 3',5'-bisphosphate (R02021, EC 1.8.4.8). Catalysed by phosphoadenosine phosphosulfate reductase: cysH (ElP_52150).
Step 4: Sulfite => Hydrogen sulfide. Hydrogen sulfide + 3 NADP+ + 3 H2O <=> Sulfite + 3 NADPH + 3 H+ (R00858, EC 1.8.1.2). Catalysed by sulfite reductase (NADPH) flavoprotein alpha-component: cysJ (ElP_36350). Alternatively: Hydrogen sulfide + 6 Oxidized ferredoxin + 3 H2O <=> Sulfite + 6 Reduced ferredoxin + 6 H+ (R00859, EC 1.8.7.1). Catalysed by sulfite reductase (ferredoxin): sir_1 (ElP_24350).

[Further reactions]
* Hydrogen sulfide => L-Cysteine. O-Acetyl-L-serine + Hydrogen sulfide <=> L-Cysteine + Acetate (R00897, EC 2.5.1.47). Catalysed by cysteine synthase: cysK1 (ElP_19400), cysK (ElP_57620).

Name of this pathway: Sulfur cycle - Tautonia plasticadhaerens
KEGG pathway tpla01320
Class: Pathway map

[Modules complete in this genome]
* Cysteine biosynthesis, serine => cysteine (M00021)
